One subsystem of Psychrobacter_sp__S23_bc19__testmultiplegenomes_RAST_fbamodel_SEED_model (TheMEMOLab/SalmonMicrobialGenomeAtlas_SMGA), a genome-scale metabolic model of Psychrobacter sp.: 3 reactions and 4 genes.
The model file names no subsystems; reactions are grouped by the subsystem or pathway that their identifiers have in BiGG, VMH, KEGG or MetaCyc, so a group may be only a fragment of its pathway.

- H+ + 4-Carboxymuconolactone → CO2 + 3-oxoadipate-enol-lactone in the cytosol_0. 4-Carboxymuconolactone carboxy-lyase (EC 4.1.1.44), encoded by Psychrobacter_sp._S23_bc19__testmultiplegenomes.RAST.CDS.758.
- H2O + 3-oxoadipate-enol-lactone → H+ + 3-Oxoadipate in the cytosol_0. 4-Carboxymethylbut-3-en-4-olide enol-lactonohydrolase (EC 3.1.1.24), encoded by Psychrobacter_sp._S23_bc19__testmultiplegenomes.RAST.CDS.764.
- 5 H+ + Succinyl-CoA + 3-Oxoadipate ⇌ Succinate + 3-Oxoadipyl-CoA in the cytosol_0. Succinyl-CoA:3-oxoadipate CoA-transferase (EC 2.8.3.6), encoded by Psychrobacter_sp._S23_bc19__testmultiplegenomes.RAST.CDS.1829 or Psychrobacter_sp._S23_bc19__testmultiplegenomes.RAST.CDS.1830.

Subsystem: Benzoate degradation